Lysine biosynthesis in Limosilactobacillus reuteri
Subsystem of Lactobacillus reuteri strain KLR2004 (Tjmoutinho/Lactobacillus), a genome-scale metabolic model of Limosilactobacillus reuteri. It holds 7 reactions and 4 genes.
The model file names no subsystems; reactions are grouped by the subsystem or pathway that their identifiers have in BiGG, VMH, KEGG or MetaCyc, so a group may be only a fragment of its pathway.

1. N6-Acetyl-LL-2,6-diaminoheptanedioate amidohydrolase, EC 3.5.1.47
   H2O + N-acetyl-LL-2,6-diaminopimelate <=> Acetate + LL-2,6-Diaminopimelate  (cytosol)
   Genes: 1598_._304_._peg_._1275

2. LL-2,6-Diaminoheptanedioate 2-epimerase, EC 5.1.1.7
   LL-2,6-Diaminopimelate <=> meso-2,6-Diaminopimelate  (cytosol)
   Genes: 1598_._304_._peg_._1279

3. meso-2,6-diaminoheptanedioate carboxy-lyase (L-lysine-forming), EC 4.1.1.20
   H+ + meso-2,6-Diaminopimelate <=> CO2 + L-Lysine  (cytosol)
   Genes: 1598_._304_._peg_._1277

4. UDP-N-acetylmuramoyl-L-alanyl-D-glutamate:(L)-meso-2,6-diaminoheptanedioate gamma-ligase (ADP-forming), EC 6.3.2.13
   ATP + meso-2,6-Diaminopimelate + UDP-N-acetylmuramoyl-L-alanyl-D-glutamate => ADP + Phosphate + H+ + UDP-N-acetylmuramoyl-L-alanyl-D-gamma-glutamyl-meso-2-6-diaminopimelate  (cytosol)

5. UDP-N-acetylmuramoyl-L-alanyl-D-glutamyl-meso-2,6-diaminoheptanedioate:D-alanyl-D-alanine ligase(ADP-forming), EC 6.3.2.10, 6.3.2.15
   ATP + Ala-Ala + UDP-N-acetylmuramoyl-L-alanyl-D-gamma-glutamyl-meso-2-6-diaminopimelate => ADP + Phosphate + H+ + UDP-N-acetylmuramoyl-L-alanyl-D-glutamyl-6-carboxy-L-lysyl-D-alanyl- D-alanine  (cytosol)

6. rxn03012, EC 3.5.99.-
   L-2-Amino-6-oxopimelate => H2O + H+ + tetrahydrodipicolinate  (cytosol)

7. Acetyl-CoA:L-2,3,4,5-tetrahydrodipicolinate N2-acetyltransferase, EC 2.3.1.89
   H2O + Acetyl-CoA + tetrahydrodipicolinate <=> CoA + L-2-Acetamido-6-oxopimelate  (cytosol)
   Genes: 1598_._304_._peg_._1276

Genes: 1598_._304_._peg_._1276, 1598_._304_._peg_._1279, 1598_._304_._peg_._1275, 1598_._304_._peg_._1277